Fatty acid elongation in Penicillium chrysogenum (strain ATCC 28089 / DSM 1075 / Wisconsin 54-1255)
Subsystem of Path2Models BMID000000141537, a genome-scale metabolic model of Penicillium chrysogenum (strain ATCC 28089 / DSM 1075 / Wisconsin 54-1255). It holds 30 reactions and 16 genes.
The model assigns no subsystems; reactions are grouped by the KEGG pathway of their KEGG reaction, so a group may be only a fragment of its pathway. Arrows are two-way because the pipeline did not curate directions.

1. hexadecanoyl-CoA:NADP+ trans-2-oxidoreductase, EC 1.3.1.38, 1.3.1.8
   H(+) + (E)-hexadec-2-enoyl-CoA + NADPH <=> NADP(+) + palmitoyl-CoA  (intracellular)
   Genes: Pc14g00670 or Pc20g01800 or Pc21g17590 or Pc22g22700
   KEGG R01278

2. trans-Tetradec-2-enoyl-CoA reductase, EC 1.3.1.38, 1.3.1.8
   H(+) + NADPH + trans-tetradec-2-enoyl-CoA <=> myristoyl-CoA(4-) + NADP(+)  (intracellular)
   Genes: Pc14g00670 or Pc20g01800 or Pc21g17590 or Pc22g22700
   KEGG R03989

3. trans-Dodec-2-enoyl-CoA reductase, EC 1.3.1.38, 1.3.1.8
   H(+) + NADPH + trans-dodec-2-enoyl-CoA(4-) <=> lauroyl-CoA(4-) + NADP(+)  (intracellular)
   Genes: Pc14g00670 or Pc20g01800 or Pc21g17590 or Pc22g22700
   KEGG R03856

4. Lauroyl-CoA:acetyl-CoA C-acyltransferase, EC 2.3.1.155, 2.3.1.16, 2.3.1.9
   CoA + 3-oxotetradecanoyl-CoA <=> acetyl-CoA(4-) + lauroyl-CoA(4-)  (intracellular)
   Genes: Pc22g06820
   KEGG R03858

5. butanoyl-CoA:acetyl-CoA C-butanoyltransferase, EC 2.3.1.155, 2.3.1.16, 2.3.1.9
   CoA + 3-oxohexanoyl-CoA <=> acetyl-CoA(4-) + butanoyl-CoA  (intracellular)
   Genes: Pc22g00420 or Pc22g10140 or Pc22g06820
   KEGG R01177

6. Hexanoyl-CoA:acetyl-CoA C-acyltransferase, EC 2.3.1.155, 2.3.1.16, 2.3.1.9
   CoA + 3-oxooctanoyl-CoA <=> acetyl-CoA(4-) + hexanoyl-CoA  (intracellular)
   Genes: Pc22g06820
   KEGG R04747

7. Octanoyl-CoA:acetyl-CoA C-acyltransferase, EC 2.3.1.155, 2.3.1.16, 2.3.1.9
   CoA + 3-oxodecanoyl-CoA <=> acetyl-CoA(4-) + octanoyl-CoA(4-)  (intracellular)
   Genes: Pc22g06820
   KEGG R03778

8. Decanoyl-CoA:acetyl-CoA C-acyltransferase, EC 2.3.1.155, 2.3.1.16, 2.3.1.9
   CoA + 3-oxolauroyl-CoA <=> acetyl-CoA(4-) + decanoyl-CoA  (intracellular)
   Genes: Pc22g06820
   KEGG R04742

9. myristoyl-CoA:acetylCoA C-myristoyltransferase, EC 2.3.1.155, 2.3.1.16, 2.3.1.9
   CoA + 3-oxopalmitoyl-CoA(4-) <=> acetyl-CoA(4-) + myristoyl-CoA(4-)  (intracellular)
   Genes: Pc22g06820
   KEGG R03991

10. trans-Dec-2-enoyl-CoA reductase, EC 1.3.1.38, 1.3.1.8
   H(+) + trans-dec-2-enoyl-CoA + NADPH <=> decanoyl-CoA + NADP(+)  (intracellular)
   Genes: Pc14g00670 or Pc20g01800 or Pc21g17590 or Pc22g22700
   KEGG R04753

11. trans-Oct-2-enoyl-CoA reductase, EC 1.3.1.38, 1.3.1.8
   H(+) + NADPH + trans-oct-2-enoyl-CoA <=> octanoyl-CoA(4-) + NADP(+)  (intracellular)
   Genes: Pc14g00670 or Pc20g01800 or Pc21g17590 or Pc22g22700
   KEGG R03776

12. trans-Hex-2-enoyl-CoA reductase, EC 1.3.1.38, 1.3.1.8
   H(+) + NADPH + trans-hex-2-enoyl-CoA <=> NADP(+) + hexanoyl-CoA  (intracellular)
   Genes: Pc14g00670 or Pc20g01800 or Pc21g17590 or Pc22g22700
   KEGG R06985

13. (3R)-3-Hydroxyacyl-CoA:NADP+ oxidoreductase, EC 1.1.1.330, 1.1.1.36
   H(+) + NADPH + 3-oxo-fatty acyl-CoA <=> NADP(+) + (R)-3-hydroxyacyl-CoA  (intracellular)
   Genes: Pc15g00160
   KEGG R01779

14. acyl-CoA:NADP+ 2-oxidoreductase, EC 1.3.1.37, 1.3.1.38, 1.3.1.8, 1.3.1.93
   H(+) + trans-2,3-didehydroacyl-CoA + NADPH <=> acyl-CoA + NADP(+)  (intracellular)
   Genes: Pc22g07000 or Pc14g00670
   KEGG R00385, R00387

15. acyl-CoA:malonyl-CoA C-acyltransferase (decarboxylating), EC 2.3.1.199
   CoA + CO(2) + 3-oxo-fatty acyl-CoA <=> malonyl-CoA(5-) + acyl-CoA  (intracellular)
   Genes: Pc21g18830
   KEGG R09419

16. Palmitoyl-CoA hydrolase, EC 3.1.2.2, 3.1.2.22
   H2O + palmitoyl-CoA <=> H(+) + palmitate + CoA  (intracellular)
   Genes: Pc13g15530 or Pc12g05520 or Pc22g19950
   KEGG R01274

17. (S)-3-Hydroxyhexadecanoyl-CoA hydro-lyase, EC 4.2.1.17, 4.2.1.74
   H2O + (E)-hexadec-2-enoyl-CoA <=> (S)-3-hydroxypalmitoyl-CoA  (intracellular)
   Genes: Pc22g21270
   KEGG R04738

18. (S)-3-Hydroxyhexadecanoyl-CoA:NAD+ oxidoreductase, EC 1.1.1.211, 1.1.1.35
   H(+) + NADH(2-) + 3-oxopalmitoyl-CoA(4-) <=> NAD(+) + (S)-3-hydroxypalmitoyl-CoA  (intracellular)
   Genes: Pc19g00460
   KEGG R04737

19. (S)-hydroxydecanoyl-CoA:NAD+ oxidoreductase, EC 1.1.1.211, 1.1.1.35
   H(+) + NADH(2-) + 3-oxodecanoyl-CoA <=> (S)-3-hydroxydecanoyl-CoA + NAD(+)  (intracellular)
   Genes: Pc19g00460
   KEGG R04743

20. (S)-Hydroxydecanoyl-CoA hydro-lyase, EC 4.2.1.17, 4.2.1.74
   H2O + trans-dec-2-enoyl-CoA <=> (S)-3-hydroxydecanoyl-CoA  (intracellular)
   Genes: Pc22g21270
   KEGG R04744

21. (S)-hydroxyoctanoyl-CoA:NAD+ oxidoreductase, EC 1.1.1.211, 1.1.1.35
   H(+) + NADH(2-) + 3-oxooctanoyl-CoA <=> (S)-3-hydroxyoctanoyl-CoA + NAD(+)  (intracellular)
   Genes: Pc19g00460
   KEGG R04745

22. (S)-Hydroxyoctanoyl-CoA hydro-lyase, EC 4.2.1.17, 4.2.1.74
   H2O + trans-oct-2-enoyl-CoA <=> (S)-3-hydroxyoctanoyl-CoA  (intracellular)
   Genes: Pc22g21270
   KEGG R04746

23. (S)-hydroxyhexanoyl-CoA:NAD+ oxidoreductase, EC 1.1.1.211, 1.1.1.35
   H(+) + NADH(2-) + 3-oxohexanoyl-CoA <=> (S)-3-hydroxyhexanoyl-CoA + NAD(+)  (intracellular)
   Genes: Pc19g00460
   KEGG R04748

24. (S)-Hydroxyhexanoyl-CoA hydro-lyase, EC 4.2.1.-, 4.2.1.17, 4.2.1.74
   H2O + trans-hex-2-enoyl-CoA <=> (S)-3-hydroxyhexanoyl-CoA  (intracellular)
   Genes: Pc22g21270
   KEGG R04749

25. (3S)-3-Hydroxyacyl-CoA:NAD+ oxidoreductase, EC 1.1.1.211, 1.1.1.35
   H(+) + NADH(2-) + 3-oxo-fatty acyl-CoA <=> NAD(+) + (S)-3-hydroxyacyl-CoA  (intracellular)
   Genes: Pc19g00460
   KEGG R01778

26. (3S)-3-Hydroxyacyl-CoA hydro-lyase, EC 4.2.1.134, 4.2.1.17, 4.2.1.74
   H2O + trans-2,3-didehydroacyl-CoA <=> (S)-3-hydroxyacyl-CoA  (intracellular)
   Genes: Pc22g12490 or Pc22g21270
   KEGG R02685

27. (S)-3-hydroxydodecanoyl-CoA:NAD+ oxidoreductase, EC 1.1.1.211, 1.1.1.35
   H(+) + NADH(2-) + 3-oxolauroyl-CoA <=> (S)-3-hydroxylauroyl-CoA + NAD(+)  (intracellular)
   Genes: Pc19g00460
   KEGG R04741

28. (S)-3-Hydroxydodecanoyl-CoA hydro-lyase, EC 4.2.1.17, 4.2.1.74
   H2O + trans-dodec-2-enoyl-CoA(4-) <=> (S)-3-hydroxylauroyl-CoA  (intracellular)
   Genes: Pc22g21270
   KEGG R04170

29. (S)-3-Hydroxytetradecanoyl-CoA:NAD+ oxidoreductase, EC 1.1.1.211, 1.1.1.35
   H(+) + NADH(2-) + 3-oxotetradecanoyl-CoA <=> (S)-3-hydroxytetradecanoyl-CoA + NAD(+)  (intracellular)
   Genes: Pc19g00460
   KEGG R04739

30. (S)-3-Hydroxytetradecanoyl-CoA hydro-lyase, EC 4.2.1.17, 4.2.1.74
   H2O + trans-tetradec-2-enoyl-CoA <=> (S)-3-hydroxytetradecanoyl-CoA  (intracellular)
   Genes: Pc22g21270
   KEGG R04740

Genes: Pc13g15530, Pc12g05520, Pc22g19950, Pc14g00670, Pc20g01800, Pc21g17590, Pc22g22700, Pc22g21270, Pc19g00460, Pc15g00160, Pc22g07000, Pc22g12490, Pc21g18830, Pc22g00420, Pc22g10140, Pc22g06820